Glycine, serine and threonine metabolism in Gemella sanguinis (metagenomic species pangenome msp_0974c)
Subsystem of Gut microbiome atlas model msp_0974c, a genome-scale metabolic model of Gemella sanguinis (metagenomic species pangenome msp_0974c). It holds 13 reactions.
The model file names no subsystems; reactions are grouped by the subsystem or pathway that their identifiers have in BiGG, VMH, KEGG or MetaCyc, so a group may be only a fragment of its pathway.

1. L-serine ammonia-lyase (rxn00165), EC 4.2.1.13, 4.3.1.15, 4.3.1.17, 4.3.1.19
   L-Serine -> NH3 + Pyruvate  (cytosol)

2. ATP:L-aspartate 4-phosphotransferase (rxn00337), EC 2.7.2.4
   ATP + L-Aspartate + H+ <-> ADP + 4-Phospho-L-aspartate  (cytosol)

3. L-Aspartate-4-semialdehyde:NADP+ oxidoreductase (phosphorylating) (rxn01643), EC 1.2.1.11
   NADP + Phosphate + L-Aspartate4-semialdehyde <-> NADPH + 4-Phospho-L-aspartate  (cytosol)

4. ATP:L-homoserine O-phosphotransferase (rxn01300), EC 2.7.1.39
   ATP + L-Homoserine -> ADP + O-Phospho-L-homoserine  (cytosol)

5. O-Phospho-L-homoserine phospho-lyase (adding water) (rxn01069), EC 4.2.3.1, 4.2.99.2
   H2O + O-Phospho-L-homoserine -> Phosphate + H+ + L-Threonine  (cytosol)

6. L-Serine hydro-lyase (adding indoleglycerol-phosphate) (rxn01964), EC 4.2.1.20
   L-Serine + Indoleglycerol phosphate -> H2O + L-Tryptophan + Glyceraldehyde3-phosphate  (cytosol)

7. L-Allothreonine acetaldehyde-lyase (rxn04142), EC 4.1.2.5
   L-Allothreonine -> Glycine + Acetaldehyde  (cytosol)

8. L-Threonine acetaldehyde-lyase (rxn00541), EC 4.1.2.5
   Glycine + Acetaldehyde -> L-Threonine  (cytosol)

9. glycine:lipoylprotein oxidoreductase (decarboxylating and (rxn06377), EC 1.4.4.2
   Glycine + H+ + Lipoylprotein -> CO2 + S-Aminomethyldihydrolipoylprotein  (cytosol)

10. S-aminomethyldihydrolipoylprotein:(6S)-tetrahydrofolate (rxn06600), EC 2.1.2.10
   Tetrahydrofolate + S-Aminomethyldihydrolipoylprotein <-> NH3 + 5-10-Methylenetetrahydrofolate + Dihydrolipolprotein  (cytosol)

11. dihydrolipoylprotein:NAD+ oxidoreductase (rxn06493), EC 1.8.1.4
   NAD + Dihydrolipolprotein <-> NADH + H+ + Lipoylprotein  (cytosol)

12. CDPdiacylglycerol:L-serine 3-O-phosphatidyltransferase (rxn06044), EC 2.7.8.8
   L-Serine + CDP-diacylglycerol -> CMP + H+ + ps_BS  (cytosol)

13. L-2,4-diaminobutanoate carboxy-lyase (rxn07465), EC 4.1.1.86
   H+ + L-2,4-Diaminobutyrate -> CO2 + 1,3-Propanediamine  (cytosol)